Folate metabolism in Homo sapiens
Subsystem of workspace (SysBioChalmers/LiverCellMetabolismSimulation), a genome-scale metabolic model of Homo sapiens. It holds 65 reactions and 27 genes.

reaction | equation | compartment | EC | gene rule | PMID
HMR_3925 | dihydrobiopterin + H+ + NADH ⇌ NAD+ + tetrahydrobiopterin | cytosol | 1.5.1.34 | QDPR | -
HMR_4654 | folate + H+ + NADH ⇌ dihydrofolate + NAD+ | cytosol | 1.5.1.3 | DHFR2 or DHFR | -
HMR_4332 | dihydrofolate + H+ + NADH ⇌ NAD+ + THF | cytosol | 1.5.1.3 | DHFR2 or DHFR | -
HMR_3972 | formaldehyde + THF → 5,10-methylene-THF + H2O | cytosol | - | - | -
HMR_4442 | 5,10-methenyl-THF + NADPH ⇌ 5,10-methylene-THF + NADP+ | cytosol | 1.5.1.5 | MTHFD1 | -
HMR_4446 | 5,10-methylene-THF + H+ + NADPH → 5-methyl-THF + NADP+ | cytosol | 1.5.1.20 | MTHFR | -
HMR_4448 | 5,10-methylene-THF + H+ + NADH → 5-methyl-THF + NAD+ | cytosol | 1.5.1.20 | MTHFR | -
HMR_8144 | 5,10-methenyl-THF + NADH ⇌ 5,10-methylene-THF + NAD+ | cytosol | 1.5.1.5 | MTHFD1 or ENSG00000244681 | -
HMR_4333 | dihydrofolate + H+ + NADPH ⇌ NADP+ + THF | cytosol | 1.5.1.3 | DHFR2 or DHFR | -
HMR_4338 | ATP + formate + THF → 10-formyl-THF + ADP + Pi | cytosol | 3.5.4.9, 6.3.4.3 | MTHFD1 or ENSG00000176115 or ENSG00000176134 or ENSG00000182021 | -
HMR_4336 | 10-formyl-THF + H2O + NADP+ → CO2 + H+ + NADPH + THF | cytosol | 1.5.1.6 | ALDH1L2 or ALDH1L1 | -
HMR_8108 | 4 ATP + 4 glutamate + THF → 4 ADP + pentaglutamyl-folate(THF) + 4 Pi | cytosol | 6.3.2.17 | FPGS | -
HMR_8109 | ATP + glutamate + pentaglutamyl-folate(THF) → ADP + hexaglutamyl-folate(THF) + Pi | cytosol | 6.3.2.17 | FPGS | -
HMR_8110 | ATP + glutamate + hexaglutamyl-folate(THF) → ADP + heptaglutamyl-folate(THF) + Pi | cytosol | 6.3.2.17 | FPGS | -
HMR_4503 | 10-formyl-THF + H+ ⇌ 5,10-methenyl-THF + H2O | cytosol | 3.5.4.9 | MTHFD1 | -
HMR_3929 | 5,10-methenyl-THF + NH3 ⇌ 5-formiminotetrahydrofolate + H+ | cytosol | 4.3.1.4 | FTCD | -
HMR_7908 | 10-formyl-THF + 4 ATP + 4 glutamate → 10-formyl-THF-glu(5) + 4 ADP + 4 Pi | cytosol | 6.3.2.17 | FPGS | -
HMR_7910 | 10-formyl-THF-glu(5) + ATP + glutamate → 10-formyl-THF-glu(6) + ADP + Pi | cytosol | 6.3.2.17 | FPGS | -
HMR_7912 | 10-formyl-THF-glu(6) + ATP + glutamate → 10-formyl-THF-glu(7) + ADP + Pi | cytosol | 6.3.2.17 | FPGS | -
HMR_4655 | folate + H+ + NADPH ⇌ dihydrofolate + NADP+ | cytosol | 1.5.1.3 | DHFR2 or DHFR | -
HMR_8105 | 4 ATP + dihydrofolate + 4 glutamate → 4 ADP + pentaglutamyl-folate(DHF) + 4 Pi | cytosol | 6.3.2.17 | FPGS | -
HMR_8106 | ATP + glutamate + pentaglutamyl-folate(DHF) → ADP + hexaglutamyl-folate(DHF) + Pi | cytosol | 6.3.2.17 | FPGS | -
HMR_8107 | ATP + glutamate + hexaglutamyl-folate(DHF) → ADP + heptaglutamyl-folate(DHF) + Pi | cytosol | 6.3.2.17 | FPGS | -
HMR_4656 | folate + H+ + NADPH → dihydrofolate + NADP+ | mitochondrion | 1.5.1.3 | DHFR2 or DHFR | -
HMR_4335 | dihydrofolate + H+ + NADPH ⇌ NADP+ + THF | mitochondrion | 1.5.1.3 | DHFR2 or DHFR | -
HMR_3923 | glycine + NAD+ + THF → 5,10-methylene-THF + CO2 + H+ + NADH + NH3 | mitochondrion | 1.8.1.4, 2.1.2.10 | DLD or GCSH or AMT or GLDC | -
HMR_4440 | 5,10-methenyl-THF + NADH ⇌ 5,10-methylene-THF + NAD+ | mitochondrion | 1.5.1.15 | MTHFD2 or PRPF31 or MTHFD2L or MTHFD2P7 | -
HMR_4444 | 5,10-methenyl-THF + NADPH ⇌ 5,10-methylene-THF + NADP+ | mitochondrion | 1.5.1.5 | MTHFD2 | -
HMR_4340 | ATP + formate + THF → 10-formyl-THF + ADP + Pi | mitochondrion | 3.5.4.9, 6.3.4.3 | MTHFD2 or MTHFD1L or MTHFD2L | -
HMR_4505 | 10-formyl-THF + H+ ⇌ 5,10-methenyl-THF + H2O | mitochondrion | 3.5.4.9 | MTHFD2 or MTHFD1L or MTHFD2L | -
HMR_4665 | 5,10-methenyl-THF + H2O → 5-formyl-THF + H+ | mitochondrion | 2.1.2.10 | AMT | -
HMR_4666 | 5-formyl-THF + ATP + H+ → 5,10-methenyl-THF + ADP + Pi | mitochondrion | 6.3.3.2 | MTHFS | -
HMR_7909 | 10-formyl-THF + 4 ATP + 4 glutamate → 10-formyl-THF-glu(5) + 4 ADP + 4 Pi | mitochondrion | 6.3.2.17 | FPGS | -
HMR_7911 | 10-formyl-THF-glu(5) + ATP + glutamate → 10-formyl-THF-glu(6) + ADP + Pi | mitochondrion | 6.3.2.17 | FPGS | -
HMR_7913 | 10-formyl-THF-glu(6) + ATP + glutamate → 10-formyl-THF-glu(7) + ADP + Pi | mitochondrion | 6.3.2.17 | FPGS | -
HMR_8115 | 4 ATP + 4 glutamate + THF → 4 ADP + pentaglutamyl-folate(THF) + 4 Pi | mitochondrion | 6.3.2.17 | FPGS | -
HMR_8116 | ATP + glutamate + pentaglutamyl-folate(THF) → ADP + hexaglutamyl-folate(THF) + Pi | mitochondrion | 6.3.2.17 | FPGS | -
HMR_8117 | ATP + glutamate + hexaglutamyl-folate(THF) → ADP + heptaglutamyl-folate(THF) + Pi | mitochondrion | 6.3.2.17 | FPGS | -
HMR_8112 | 4 ATP + dihydrofolate + 4 glutamate → 4 ADP + pentaglutamyl-folate(DHF) + 4 Pi | mitochondrion | 6.3.2.17 | FPGS | -
HMR_8113 | ATP + glutamate + pentaglutamyl-folate(DHF) → ADP + hexaglutamyl-folate(DHF) + Pi | mitochondrion | 6.3.2.17 | FPGS | -
HMR_8114 | ATP + glutamate + hexaglutamyl-folate(DHF) → ADP + heptaglutamyl-folate(DHF) + Pi | mitochondrion | 6.3.2.17 | FPGS | -
HMR_9726: 5-Formyltetrahydrofolate:L-Glutamate N-Formiminotransferase | 5-formyl-THF + glutamate → N-formimino-L-glutamate + THF | cytosol | 2.1.2.5 | FTCD | -
HMR_7145 | GTP + H2O → cPMP + PPi | cytosol | 4.1.99.18 | MOCS1 | -
HMR_7146 | cPMP + 2 PAPS → molybdopterin + 2 PAP | cytosol | - | MOCS2 | -
HMR_7147 | ATP + molybdopterin → adenylated molybdopterin + PPi | cytosol | 2.7.7.75 | GPHN | -
HMR_7922 | 10-formyl-THF-glu(7) + H2O → 10-formyl-THF-glu(6) + glutamate | compartment s | 3.4.19.9 | GGH | -
HMR_7921 | 10-formyl-THF-glu(6) + H2O → 10-formyl-THF-glu(5) + glutamate | compartment s | 3.4.19.9 | GGH | -
HMR_7920 | 10-formyl-THF-glu(5) + 4 H2O → 10-formyl-THF + 4 glutamate | compartment s | 3.4.19.9 | GGH | -
HMR_7925 | 10-formyl-THF-glu(7) + H2O → 10-formyl-THF-glu(6) + glutamate | compartment l | 3.4.19.9 | GGH | -
HMR_7919 | 10-formyl-THF-glu(6) + H2O → 10-formyl-THF-glu(5) + glutamate | compartment l | 3.4.19.9 | GGH | -
HMR_7916 | 10-formyl-THF-glu(5) + 4 H2O → 10-formyl-THF + 4 glutamate | compartment l | 3.4.19.9 | GGH | -
HMR_8139 | H2O + heptaglutamyl-folate(DHF) → glutamate + hexaglutamyl-folate(DHF) | compartment s | 3.4.19.9 | GGH | -
HMR_8135 | H2O + hexaglutamyl-folate(DHF) → glutamate + pentaglutamyl-folate(DHF) | compartment s | 3.4.19.9 | GGH | -
HMR_8129 | 4 H2O + pentaglutamyl-folate(DHF) → dihydrofolate + 4 glutamate | compartment s | 3.4.19.9 | GGH | -
HMR_8140 | H2O + heptaglutamyl-folate(DHF) → glutamate + hexaglutamyl-folate(DHF) | compartment l | 3.4.19.9 | GGH | -
HMR_8136 | H2O + hexaglutamyl-folate(DHF) → glutamate + pentaglutamyl-folate(DHF) | compartment l | 3.4.19.9 | GGH | -
HMR_8130 | 4 H2O + pentaglutamyl-folate(DHF) → dihydrofolate + 4 glutamate | compartment l | 3.4.19.9 | GGH | -
HMR_8141 | H2O + heptaglutamyl-folate(THF) → glutamate + hexaglutamyl-folate(THF) | compartment s | 3.4.19.9 | GGH | -
HMR_8137 | H2O + hexaglutamyl-folate(THF) → glutamate + pentaglutamyl-folate(THF) | compartment s | 3.4.19.9 | GGH | -
HMR_8132 | 4 H2O + pentaglutamyl-folate(THF) → 4 glutamate + THF | compartment s | 3.4.19.9 | GGH | -
HMR_8142 | H2O + heptaglutamyl-folate(THF) → glutamate + hexaglutamyl-folate(THF) | compartment l | 3.4.19.9 | GGH | -
HMR_8138 | H2O + hexaglutamyl-folate(THF) → glutamate + pentaglutamyl-folate(THF) | compartment l | 3.4.19.9 | GGH | -
HMR_8133 | 4 H2O + pentaglutamyl-folate(THF) → 4 glutamate + THF | compartment l | 3.4.19.9 | GGH | -
HMR_8143 | 5-formyl-THF + ATP + H+ → 5,10-methenyl-THF + ADP + Pi | cytosol | 6.3.3.2 | MTHFS | -
HMR_8758 | formate + NAD+ → CO2 + H+ + NADH | cytosol | 1.5.1.6 | ALDH1L2 or ALDH1L1 | -